Pathway: Pantothenate and CoA biosynthesis - Helicobacter pylori UM299
KEGG pathway hpym00770
Organism: Helicobacter pylori UM299 (Prokaryotes > Bacteria > Campylobacterota > Helicobacter)
Projected from a reference pathway through KEGG orthologs, so not all of it need apply to this organism.
Class: Metabolism > Metabolism of cofactors and vitamins

[Coenzyme A biosynthesis, pantothenate => CoA (module M00120, complete in this genome)]
1) Pantothenate => D-4'-Phosphopantothenate. ATP + Pantothenate <=> ADP + D-4'-Phosphopantothenate (R03018, EC 2.7.1.33). Catalysed by type III pantothenate kinase: K749_03175.
2) D-4'-Phosphopantothenate => (R)-4'-Phosphopantothenoyl-L-cysteine. CTP + D-4'-Phosphopantothenate + L-Cysteine <=> CMP + Diphosphate + (R)-4'-Phosphopantothenoyl-L-cysteine (R04231, EC 6.3.2.5). Catalysed by phosphopantothenoylcysteine decarboxylase / phosphopantothenate---cysteine ligase: K749_03080.
3) (R)-4'-Phosphopantothenoyl-L-cysteine => Pantetheine 4'-phosphate. (R)-4'-Phosphopantothenoyl-L-cysteine <=> Pantetheine 4'-phosphate + CO2 (R03269, EC 4.1.1.36). Catalysed by phosphopantothenoylcysteine decarboxylase / phosphopantothenate---cysteine ligase: K749_03080.
4) Pantetheine 4'-phosphate <=> Dephospho-CoA. ATP + Pantetheine 4'-phosphate <=> Diphosphate + Dephospho-CoA (R03035, EC 2.7.7.3). Catalysed by pantetheine-phosphate adenylyltransferase: K749_06575.
5) Dephospho-CoA => CoA. ATP + Dephospho-CoA <=> ADP + CoA (R00130, EC 2.7.1.24). Catalysed by dephospho-CoA kinase: K749_03030.

[Pantothenate biosynthesis, valine/L-aspartate => pantothenate (module M00119, partly present)]
1) L-Valine <=> 3-Methyl-2-oxobutanoic acid. L-Valine + 2-Oxoglutarate <=> 3-Methyl-2-oxobutanoic acid + L-Glutamate (R01214, EC 2.6.1.42). Catalysed by branched-chain amino acid aminotransferase: K749_06610.
2) 3-Methyl-2-oxobutanoic acid => 2-Dehydropantoate. 5,10-Methylenetetrahydrofolate + 3-Methyl-2-oxobutanoic acid + H2O <=> Tetrahydrofolate + 2-Dehydropantoate (R01226, EC 2.1.2.11). Catalysed by 3-methyl-2-oxobutanoate hydroxymethyltransferase: K749_03690.
3) 2-Dehydropantoate <=> (R)-Pantoate. Reaction R02472. No gene is listed for this step.
4) New starting compound: L-Aspartate => beta-Alanine. L-Aspartate <=> beta-Alanine + CO2 (R00489, EC 4.1.1.11). Catalysed by aspartate 1-decarboxylase: K749_07000.
5) (R)-Pantoate + beta-Alanine => Pantothenate. ATP + (R)-Pantoate + beta-Alanine <=> AMP + Diphosphate + Pantothenate (R02473, EC 6.3.2.1). Catalysed by pantoate--beta-alanine ligase: K749_05820.

[Further reactions]
CoA + Apo-[acyl-carrier protein] => Acyl-carrier protein + Adenosine 3',5'-bisphosphate. CoA + Apo-[acyl-carrier protein] <=> Adenosine 3',5'-bisphosphate + Acyl-carrier protein (R01625, EC 2.7.8.7). Catalysed by holo-[acyl-carrier protein] synthase: K749_02905.
(S)-2-Acetolactate => (R)-2,3-Dihydroxy-3-methylbutanoate. (R)-2,3-Dihydroxy-3-methylbutanoate + NADP+ <=> (S)-2-Acetolactate + NADPH + H+ (R04439, EC 1.1.1.86). Catalysed by ketol-acid reductoisomerase: K749_04000.
Pantetheine => Pantetheine 4'-phosphate. ATP + Pantetheine <=> ADP + Pantetheine 4'-phosphate (R02971, EC 2.7.1.33). Catalysed by type III pantothenate kinase: K749_03175.
N-((R)-Pantothenoyl)-L-cysteine => (R)-4'-Phosphopantothenoyl-L-cysteine. ATP + N-((R)-Pantothenoyl)-L-cysteine <=> ADP + (R)-4'-Phosphopantothenoyl-L-cysteine (R04391, EC 2.7.1.33). Catalysed by type III pantothenate kinase: K749_03175.

[Compounds on the reference map, across all species]
CoA; Pyruvate; L-Aspartate; Adenosine 3',5'-bisphosphate; L-Cysteine; beta-Alanine; Uracil; 3-Methyl-2-oxobutanoic acid; L-Valine; Acyl-carrier protein; 5,6-Dihydrouracil; (R)-Pantoate; Spermine; Pantetheine; Pantothenate; Dephospho-CoA; 2-Dehydropantoate; (R)-4-Dehydropantoate; (R)-3,3-Dimethylmalate; Pantetheine 4'-phosphate; 3-Ureidopropionate; D-4'-Phosphopantothenate; Apo-[acyl-carrier protein]; N-((R)-Pantothenoyl)-L-cysteine; (R)-2,3-Dihydroxy-3-methylbutanoate; (R)-4'-Phosphopantothenoyl-L-cysteine; 3-Aminopropanal; Pantothenol; (S)-2-Acetolactate; (R)-4-Phosphopantoate

[Modules complete in this genome]
Coenzyme A biosynthesis, pantothenate => CoA (M00120)

[Related pathways]
Glycolysis / Gluconeogenesis; Pyrimidine metabolism; Alanine, aspartate and glutamate metabolism; Cysteine and methionine metabolism; Arginine and proline metabolism; beta-Alanine metabolism; Propanoate metabolism
